One subsystem of GCA_009680455.1 (dienerlab/2026_strain_course), a genome-scale metabolic model of an organism or community that the file does not name: 3 reactions and 3 genes.

1. ATP:sulfate adenylyltransferase, EC 2.7.7.4
   ATP + Sulfate <-> PPi + APS  (cytosol)
   Genes: WKRD01000008_1_87 and WKRD01000008_1_88

2. AMP,sulfite:acceptor oxidoreductase (adenosine-5'-phosphosulfate-forming), EC 1.8.99.2
   APS + FADH2 -> 2 H+ + AMP + FAD + Sulfite  (cytosol)
   Genes: WKRD01000008_1_85

3. ATP:selenate adenylyltransferase, EC 2.7.7.4
   ATP + Selenate -> PPi + H+ + Adenylylselenate  (cytosol)
   Genes: WKRD01000008_1_87 and WKRD01000008_1_88

Subsystem: sulfite oxidation III